A KEGG organism pathway
Organism: Clostridium botulinum Ba4 (Prokaryotes > Bacteria > Clostridia > Clostridium)
Projected from a reference pathway through KEGG orthologs, so not all of it need apply to this organism.

Reaction sequence 1
(1) Acetyl-[acyl-carrier protein] + Malonyl-[acyl-carrier protein] => Acetoacetyl-[acp]. Acetyl-[acyl-carrier protein] + Malonyl-[acyl-carrier protein] <=> Acetoacetyl-[acp] + CO2 + Acyl-carrier protein (R04355, EC 2.3.1.179). Catalysed by 3-oxoacyl-[acyl-carrier-protein] synthase II: fabF (CLJ_B3928).
(2) Acetoacetyl-[acp] <=> (3R)-3-Hydroxybutanoyl-[acyl-carrier protein]. (3R)-3-Hydroxybutanoyl-[acyl-carrier protein] + NADP+ <=> Acetoacetyl-[acp] + NADPH + H+ (R04533, EC 1.1.1.100). Catalysed by 3-oxoacyl-[acyl-carrier protein] reductase: CLJ_B0579, fabG (CLJ_B3929).
(3) (3R)-3-Hydroxybutanoyl-[acyl-carrier protein] <=> But-2-enoyl-[acyl-carrier protein]. (3R)-3-Hydroxybutanoyl-[acyl-carrier protein] <=> But-2-enoyl-[acyl-carrier protein] + H2O (R04428, EC 4.2.1.59). Catalysed by 3-hydroxyacyl-[acyl-carrier-protein] dehydratase: fabZ (CLJ_B3926).
(4) But-2-enoyl-[acyl-carrier protein] <=> Butyryl-[acp]. Butyryl-[acp] + NAD+ <=> But-2-enoyl-[acyl-carrier protein] + NADH + H+ (R04429, EC 1.3.1.9). Catalysed by enoyl-[acyl-carrier protein] reductase II: CLJ_B3931.
(5) Butyryl-[acp] + Malonyl-[acyl-carrier protein] => 3-Oxohexanoyl-[acp]. Butyryl-[acp] + Malonyl-[acyl-carrier protein] <=> 3-Oxohexanoyl-[acp] + CO2 + Acyl-carrier protein (R04952, EC 2.3.1.179). Catalysed by 3-oxoacyl-[acyl-carrier-protein] synthase II: fabF.
(6) 3-Oxohexanoyl-[acp] <=> (3R)-3-Hydroxyhexanoyl-[acyl-carrier protein]. (3R)-3-Hydroxyhexanoyl-[acyl-carrier protein] + NADP+ <=> 3-Oxohexanoyl-[acp] + NADPH + H+ (R04953, EC 1.1.1.100). Catalysed by 3-oxoacyl-[acyl-carrier protein] reductase: CLJ_B0579, fabG.
(7) (3R)-3-Hydroxyhexanoyl-[acyl-carrier protein] <=> trans-Hex-2-enoyl-[acp]. (3R)-3-Hydroxyhexanoyl-[acyl-carrier protein] <=> trans-Hex-2-enoyl-[acp] + H2O (R04954, EC 4.2.1.59). Catalysed by 3-hydroxyacyl-[acyl-carrier-protein] dehydratase: fabZ.
(8) trans-Hex-2-enoyl-[acp] <=> Hexanoyl-[acp]. Hexanoyl-[acp] + NAD+ <=> trans-Hex-2-enoyl-[acp] + NADH + H+ (R04955, EC 1.3.1.9). Catalysed by enoyl-[acyl-carrier protein] reductase II: CLJ_B3931.
(9) Hexanoyl-[acp] + Malonyl-[acyl-carrier protein] => 3-Oxooctanoyl-[acp]. Hexanoyl-[acp] + Malonyl-[acyl-carrier protein] <=> 3-Oxooctanoyl-[acp] + CO2 + Acyl-carrier protein (R04957, EC 2.3.1.179). Catalysed by 3-oxoacyl-[acyl-carrier-protein] synthase II: fabF.
(10) 3-Oxooctanoyl-[acp] <=> (3R)-3-Hydroxyoctanoyl-[acyl-carrier protein]. (3R)-3-Hydroxyoctanoyl-[acyl-carrier protein] + NADP+ <=> 3-Oxooctanoyl-[acp] + NADPH + H+ (R04536, EC 1.1.1.100). Catalysed by 3-oxoacyl-[acyl-carrier protein] reductase: CLJ_B0579, fabG.
(11) (3R)-3-Hydroxyoctanoyl-[acyl-carrier protein] <=> trans-Oct-2-enoyl-[acp]. (3R)-3-Hydroxyoctanoyl-[acyl-carrier protein] <=> trans-Oct-2-enoyl-[acp] + H2O (R04537, EC 4.2.1.59). Catalysed by 3-hydroxyacyl-[acyl-carrier-protein] dehydratase: fabZ.
(12) trans-Oct-2-enoyl-[acp] <=> Octanoyl-[acp]. Octanoyl-[acp] + NAD+ <=> trans-Oct-2-enoyl-[acp] + NADH + H+ (R04958, EC 1.3.1.9). Catalysed by enoyl-[acyl-carrier protein] reductase II: CLJ_B3931.
(13) Octanoyl-[acp] + Malonyl-[acyl-carrier protein] => 3-Oxodecanoyl-[acp]. Octanoyl-[acp] + Malonyl-[acyl-carrier protein] <=> 3-Oxodecanoyl-[acp] + CO2 + Acyl-carrier protein (R04960, EC 2.3.1.179). Catalysed by 3-oxoacyl-[acyl-carrier-protein] synthase II: fabF.
(14) 3-Oxodecanoyl-[acp] <=> (3R)-3-Hydroxydecanoyl-[acyl-carrier protein]. (3R)-3-Hydroxydecanoyl-[acyl-carrier protein] + NADP+ <=> 3-Oxodecanoyl-[acp] + NADPH (R04534, EC 1.1.1.100). Catalysed by 3-oxoacyl-[acyl-carrier protein] reductase: CLJ_B0579, fabG.
(15) (3R)-3-Hydroxydecanoyl-[acyl-carrier protein] <=> trans-Dec-2-enoyl-[acp]. (3R)-3-Hydroxydecanoyl-[acyl-carrier protein] <=> trans-Dec-2-enoyl-[acp] + H2O (R04535, EC 4.2.1.59). Catalysed by 3-hydroxyacyl-[acyl-carrier-protein] dehydratase: fabZ.
(16) trans-Dec-2-enoyl-[acp] <=> Decanoyl-[acp]. Decanoyl-[acp] + NAD+ <=> trans-Dec-2-enoyl-[acp] + NADH + H+ (R04961, EC 1.3.1.9). Catalysed by enoyl-[acyl-carrier protein] reductase II: CLJ_B3931.
(17) Decanoyl-[acp] + Malonyl-[acyl-carrier protein] => 3-Oxododecanoyl-[acp]. Decanoyl-[acp] + Malonyl-[acyl-carrier protein] <=> 3-Oxododecanoyl-[acp] + CO2 + Acyl-carrier protein (R04963, EC 2.3.1.179). Catalysed by 3-oxoacyl-[acyl-carrier-protein] synthase II: fabF.
(18) 3-Oxododecanoyl-[acp] <=> (3R)-3-Hydroxydodecanoyl-[acyl-carrier protein]. (3R)-3-Hydroxydodecanoyl-[acyl-carrier protein] + NADP+ <=> 3-Oxododecanoyl-[acp] + NADPH + H+ (R04964, EC 1.1.1.100). Catalysed by 3-oxoacyl-[acyl-carrier protein] reductase: CLJ_B0579, fabG.
(19) (3R)-3-Hydroxydodecanoyl-[acyl-carrier protein] <=> trans-Dodec-2-enoyl-[acp]. (3R)-3-Hydroxydodecanoyl-[acyl-carrier protein] <=> trans-Dodec-2-enoyl-[acp] + H2O (R04965, EC 4.2.1.59). Catalysed by 3-hydroxyacyl-[acyl-carrier-protein] dehydratase: fabZ.
(20) trans-Dodec-2-enoyl-[acp] <=> Dodecanoyl-[acyl-carrier protein]. Dodecanoyl-[acyl-carrier protein] + NAD+ <=> trans-Dodec-2-enoyl-[acp] + NADH + H+ (R04724, EC 1.3.1.9). Catalysed by enoyl-[acyl-carrier protein] reductase II: CLJ_B3931.
(21) Dodecanoyl-[acyl-carrier protein] + Malonyl-[acyl-carrier protein] => 3-Oxotetradecanoyl-[acp]. Dodecanoyl-[acyl-carrier protein] + Malonyl-[acyl-carrier protein] <=> 3-Oxotetradecanoyl-[acp] + CO2 + Acyl-carrier protein (R04726, EC 2.3.1.179). Catalysed by 3-oxoacyl-[acyl-carrier-protein] synthase II: fabF.
(22) 3-Oxotetradecanoyl-[acp] <=> (3R)-3-Hydroxytetradecanoyl-[acyl-carrier protein]. (3R)-3-Hydroxytetradecanoyl-[acyl-carrier protein] + NADP+ <=> 3-Oxotetradecanoyl-[acp] + NADPH + H+ (R04566, EC 1.1.1.100). Catalysed by 3-oxoacyl-[acyl-carrier protein] reductase: CLJ_B0579, fabG.
(23) (3R)-3-Hydroxytetradecanoyl-[acyl-carrier protein] <=> trans-Tetradec-2-enoyl-[acp]. (3R)-3-Hydroxytetradecanoyl-[acyl-carrier protein] <=> trans-Tetradec-2-enoyl-[acp] + H2O (R04568, EC 4.2.1.59). Catalysed by 3-hydroxyacyl-[acyl-carrier-protein] dehydratase: fabZ.
(24) trans-Tetradec-2-enoyl-[acp] <=> Tetradecanoyl-[acp]. Tetradecanoyl-[acp] + NAD+ <=> trans-Tetradec-2-enoyl-[acp] + NADH + H+ (R04966, EC 1.3.1.9). Catalysed by enoyl-[acyl-carrier protein] reductase II: CLJ_B3931.
(25) Tetradecanoyl-[acp] + Malonyl-[acyl-carrier protein] => 3-Oxohexadecanoyl-[acp]. Tetradecanoyl-[acp] + Malonyl-[acyl-carrier protein] <=> 3-Oxohexadecanoyl-[acp] + CO2 + Acyl-carrier protein (R04968, EC 2.3.1.179). Catalysed by 3-oxoacyl-[acyl-carrier-protein] synthase II: fabF.
(26) 3-Oxohexadecanoyl-[acp] <=> (3R)-3-Hydroxypalmitoyl-[acyl-carrier protein]. (3R)-3-Hydroxypalmitoyl-[acyl-carrier protein] + NADP+ <=> 3-Oxohexadecanoyl-[acp] + NADPH + H+ (R04543, EC 1.1.1.100). Catalysed by 3-oxoacyl-[acyl-carrier protein] reductase: CLJ_B0579, fabG.
(27) (3R)-3-Hydroxypalmitoyl-[acyl-carrier protein] <=> trans-Hexadec-2-enoyl-[acp]. (3R)-3-Hydroxypalmitoyl-[acyl-carrier protein] <=> trans-Hexadec-2-enoyl-[acp] + H2O (R04544, EC 4.2.1.59). Catalysed by 3-hydroxyacyl-[acyl-carrier-protein] dehydratase: fabZ.
(28) trans-Hexadec-2-enoyl-[acp] <=> Hexadecanoyl-[acp]. Hexadecanoyl-[acp] + NAD+ <=> trans-Hexadec-2-enoyl-[acp] + NADH + H+ (R04969, EC 1.3.1.9). Catalysed by enoyl-[acyl-carrier protein] reductase II: CLJ_B3931.

Reaction sequence 2 (genes listed for only part of it)
(1) Acetyl-CoA <=> Malonyl-CoA. ATP + Acetyl-CoA + HCO3- <=> ADP + Orthophosphate + Malonyl-CoA (R00742, EC 6.4.1.2). Catalysed by acetyl-CoA carboxylase, biotin carboxylase subunit: accC (CLJ_B3925); acetyl-CoA carboxylase carboxyl transferase subunit alpha: accA (CLJ_B3923); acetyl-CoA carboxylase carboxyl transferase subunit beta: accD (CLJ_B3924); acetyl-CoA carboxylase biotin carboxyl carrier protein: accB (CLJ_B3927).
(2) Malonyl-CoA => Malonyl-[acyl-carrier protein]. Malonyl-CoA + Acyl-carrier protein <=> CoA + Malonyl-[acyl-carrier protein] (R01626, EC 2.3.1.39). Catalysed by [acyl-carrier-protein] S-malonyltransferase: fabD (CLJ_B3930).
(3) From the substrate of step 1: Acetyl-CoA => Acetyl-[acyl-carrier protein]. Reaction R01624. No gene is listed for this step.
(4) Acetyl-[acyl-carrier protein] + Malonyl-[acyl-carrier protein] => Acetoacetyl-[acp]. Reaction R04355 (fabF), as in step 1 of reaction sequence 1.
- Alternative to steps 3-4: Acetyl-CoA + Malonyl-[acyl-carrier protein] => Acetoacetyl-[acp]. Acetyl-CoA + Malonyl-[acyl-carrier protein] <=> Acetoacetyl-[acp] + CoA + CO2 (R10707, EC 2.3.1.180). Catalysed by 3-oxoacyl-[acyl-carrier-protein] synthase III: CLJ_B0783, fabH (CLJ_B3933).

Further reactions
- Hexadecanoic acid => Palmitoyl-CoA. ATP + Hexadecanoic acid + CoA <=> AMP + Palmitoyl-CoA + Diphosphate (R01280, EC 6.2.1.3). Catalysed by long-chain-fatty-acid---CoA ligase: CLJ_B2814.
- Acyl-[acyl-carrier protein] + Malonyl-[acyl-carrier protein] => 3-Oxoacyl-[acyl-carrier protein]. Acyl-[acyl-carrier protein] + Malonyl-[acyl-carrier protein] <=> 3-Oxoacyl-[acyl-carrier protein] + CO2 + Acyl-carrier protein (R02768, EC 2.3.1.179). Catalysed by 3-oxoacyl-[acyl-carrier-protein] synthase II: fabF.
- 3-Oxoacyl-[acyl-carrier protein] <=> (3R)-3-Hydroxyacyl-[acyl-carrier protein]. (3R)-3-Hydroxyacyl-[acyl-carrier protein] + NADP+ <=> 3-Oxoacyl-[acyl-carrier protein] + NADPH + H+ (R02767, EC 1.1.1.100). Catalysed by 3-oxoacyl-[acyl-carrier protein] reductase: CLJ_B0579, fabG.
- (3R)-3-Hydroxyacyl-[acyl-carrier protein] <=> trans-2,3-Dehydroacyl-[acyl-carrier protein]. (3R)-3-Hydroxyacyl-[acyl-carrier protein] <=> trans-2,3-Dehydroacyl-[acyl-carrier protein] + H2O (R10208, EC 4.2.1.59). Catalysed by 3-hydroxyacyl-[acyl-carrier-protein] dehydratase: fabZ.
- trans-2,3-Dehydroacyl-[acyl-carrier protein] <=> Acyl-[acyl-carrier protein]. Acyl-[acyl-carrier protein] + NAD+ <=> trans-2,3-Dehydroacyl-[acyl-carrier protein] + NADH + H+ (R01403, EC 1.3.1.9). Catalysed by enoyl-[acyl-carrier protein] reductase II: CLJ_B3931.
- Hexadecanoyl-[acp] + Malonyl-[acyl-carrier protein] => 3-Oxostearoyl-[acp]. Hexadecanoyl-[acp] + Malonyl-[acyl-carrier protein] <=> 3-Oxostearoyl-[acp] + Acyl-carrier protein + CO2 (R07762, EC 2.3.1.179). Catalysed by 3-oxoacyl-[acyl-carrier-protein] synthase II: fabF.
- 3-Oxostearoyl-[acp] <=> (3R)-3-Hydroxyoctadecanoyl-[acyl-carrier protein]. 3-Oxostearoyl-[acp] + NADPH + H+ <=> (3R)-3-Hydroxyoctadecanoyl-[acyl-carrier protein] + NADP+ (R07763, EC 1.1.1.100). Catalysed by 3-oxoacyl-[acyl-carrier protein] reductase: CLJ_B0579, fabG.
- (3R)-3-Hydroxyoctadecanoyl-[acyl-carrier protein] <=> (2E)-Octadecenoyl-[acp]. (3R)-3-Hydroxyoctadecanoyl-[acyl-carrier protein] <=> (2E)-Octadecenoyl-[acp] + H2O (R07764, EC 2.3.1.-, 4.2.1.-). Catalysed by 3-hydroxyacyl-[acyl-carrier-protein] dehydratase: fabZ.
- (2E)-Octadecenoyl-[acp] <=> Octadecanoyl-[acyl-carrier protein]. (2E)-Octadecenoyl-[acp] + NADH + H+ <=> Octadecanoyl-[acyl-carrier protein] + NAD+ (R07765, EC 1.3.1.9). Catalysed by enoyl-[acyl-carrier protein] reductase II: CLJ_B3931.
- Long-chain fatty acid => Long-chain acyl-CoA. ATP + Long-chain fatty acid + CoA <=> AMP + Diphosphate + Long-chain acyl-CoA (R00390, EC 6.2.1.3). Catalysed by long-chain-fatty-acid---CoA ligase: CLJ_B2814.

Other genes on the map
- acpP_1 (CLJ_B2680): acyl carrier protein [K02078]
- acpP_2 (CLJ_B3932): acyl carrier protein [K02078]

The pathway described above: Fatty acid biosynthesis - Clostridium botulinum Ba4
KEGG pathway cbi00061
Class: Metabolism > Lipid metabolism

Modules complete in this genome
- beta-Oxidation, acyl-CoA synthesis (M00086)
- Fatty acid biosynthesis, initiation (M00082)
- Fatty acid biosynthesis, elongation (M00083)
